Cardiolipin Biosynthesis CL(18:0/18:1(11Z)/18:3(9Z,12Z,15Z)/18:3(9Z,12Z,15Z)) (SMP0084548, PW085566)

Organism: Caenorhabditis elegans
Category: Metabolic

Reactions:
1. NADH + Dihydroxyacetone phosphate + Hydrogen Ion => NAD + Glycerol 3-phosphate; enzyme: Glycerol-3-phosphate dehydrogenase [NAD(+)], cytoplasmic (gpdh-2)
2. Stearoyl-CoA + Glycerol 3-phosphate => Coenzyme A + LPA(18:0/0:0); enzyme: Probable glycerol-3-phosphate acyltransferase, mitochondrial (acl-6)
3. LPA(18:0/0:0) + cis-Vaccenoyl-CoA => Coenzyme A + PA(18:0/18:1(11Z)); enzyme: Putative 1-acyl-sn-glycerol-3-phosphate acyltransferase acl-1 (acl-1)
4. Transport: PA(18:0/18:1(11Z)) [Mitochondrial Outer Membrane] => PA(18:0/18:1(11Z)) [Mitochondrial Inner Membrane]
5. Cytidine triphosphate + PA(18:0/18:1(11Z)) => CDP-DG(18:0/18:1(11Z)) + Pyrophosphate; enzyme: Phosphatidate cytidylyltransferase (cdgs-1); EC 2.7.7.41
6. CDP-DG(18:0/18:1(11Z)) + Glycerol 3-phosphate => Cytidine monophosphate + PGP(18:0/18:1(11Z)); enzyme: CDP-diacylglycerol--glycerol-3-phosphate 3-phosphatidyltransferase (pgs-1); EC 2.7.8.5
7. Water + PGP(18:0/18:1(11Z)) => PG(18:0/18:1(11Z)) + Phosphate; enzyme: Uncharacterized protein (F13D11.3)
8. PG(18:0/18:1(11Z)) + CDP-DG(18:3(9Z,12Z,15Z)/18:3(9Z,12Z,15Z)) => Cytidine monophosphate + CL(18:0/18:1(11Z)/18:3(9Z,12Z,15Z)/18:3(9Z,12Z,15Z)); enzyme: Probable cardiolipin synthase (CMP-forming) (crls-1)

Linked pathways:
Glycolysis via Dihydroxyacetone phosphate

Proteins:
Probable glycerol-3-phosphate dehydrogenase 2 (gpdh-2, P34517); Probable cardiolipin synthase (CMP-forming) (crls-1, O01916); Uncharacterized protein (F13D11.3, Q19388); CDP-diacylglycerol--glycerol-3-phosphate 3-phosphatidyltransferase (pgs-1, Q9BL79); Phosphatidate cytidylyltransferase (cdgs-1, P53439); Putative 1-acyl-sn-glycerol-3-phosphate acyltransferase acl-1 (acl-1, Q93841); Probable glycerol-3-phosphate acyltransferase, mitochondrial (acl-6, Q22949)

Metabolites:
CDP-DG(18:0/18:1(11Z)); CDP-DG(18:3(9Z,12Z,15Z)/18:3(9Z,12Z,15Z)); CL(18:0/18:1(11Z)/18:3(9Z,12Z,15Z)/18:3(9Z,12Z,15Z)); Coenzyme A; Cytidine monophosphate; Cytidine triphosphate; Dihydroxyacetone phosphate; Glycerol 3-phosphate; Hydrogen Ion; LPA(18:0/0:0); NAD; NADH; PA(18:0/18:1(11Z)); PG(18:0/18:1(11Z)); PGP(18:0/18:1(11Z)); Phosphate; Pyrophosphate; Stearoyl-CoA; Water; cis-Vaccenoyl-CoA

Description:
Cardiolipin (CL) is an important component of the inner mitochondrial membrane where it constitutes about 20% of the total lipid composition. It is essential for the optimal function of numerous enzymes that are involved in mitochondrial energy metabolism (Wikipedia). Cardiolipin biosynthesis occurs mainly in the mitochondria, but there also exists an alternative synthesis route for CDP-diacylglycerol that takes place in the endoplasmic reticulum. This second route may supplement this pathway. All membrane-localized enzymes are coloured dark green in the image. First, dihydroxyacetone phosphate (or glycerone phosphate) from glycolysis is used by the cytosolic enzyme glycerol-3-phosphate dehydrogenase [NAD(+)] to synthesize sn-glycerol 3-phosphate. Second, the mitochondrial outer membrane enzyme glycerol-3-phosphate acyltransferase esterifies an acyl-group to the sn-1 position of sn-glycerol 3-phosphate to form 1-acyl-sn-glycerol 3-phosphate (lysophosphatidic acid or LPA). Third, the enzyme 1-acyl-sn-glycerol-3-phosphate acyltransferase converts LPA into phosphatidic acid (PA or 1,2-diacyl-sn-glycerol 3-phosphate) by esterifying an acyl-group to the sn-2 position of the glycerol backbone. PA is then transferred to the inner mitochondrial membrane to continue cardiolipin synthesis. Fourth, magnesium-dependent phosphatidate cytidylyltransferase catalyzes the conversion of PA into CDP-diacylglycerol. Fifth, CDP-diacylglycerol--glycerol-3-phosphate 3-phosphatidyltransferase synthesizes phosphatidylglycerophosphate (PGP). Sixth, phosphatidylglycerophosphatase and protein-tyrosine phosphatase dephosphorylates PGP to form phosphatidylglycerol (PG). Last, cardiolipin synthase catalyzes the synthesis of cardiolipin by transferring a phosphatidyl group from a second CDP-diacylglycerol to PG.